Vitamin B2 metabolism in Enterococcus mundtii ATCC 882
Subsystem of AGORA2 Enterococcus mundtii ATCC 882, a genome-scale metabolic model of Enterococcus mundtii ATCC 882, version 2.01. It holds 10 reactions and 8 genes.

- D-ribulose 5-phosphate(2-) → 3,4-dihydroxy-2-butanone 4-phosphate + Formate + H+ in the cytosol. 3,4-Dihydroxy-2-butanone-4-phosphate synthase (EC 4.1.99.12), encoded by UAC_RS03990 and UAC_RS03990. MetaNetX MNXR26412.
- 4-(1-D-Ribitylamino)-5-aminouracil + 3,4-dihydroxy-2-butanone 4-phosphate → 6,7-Dimethyl-8-(1-D-ribityl)lumazine + 2 H2O + phosphate in the cytosol. riboflavin synthase (EC 2.5.1.9), encoded by UAC_RS03995. MetaNetX MNXR82301.
- 2 6,7-Dimethyl-8-(1-D-ribityl)lumazine → 4-(1-D-Ribitylamino)-5-aminouracil + Riboflavin in the cytosol. riboflavin synthase (EC 2.5.1.9), encoded by UAC_RS03985. MetaNetX MNXR84099.
- ATP + Riboflavin → ADP + FMN + H+ in the cytosol. Riboflavin Kinase (EC 2.7.1.26), encoded by UAC_RS06935 and UAC_RS06935. KEGG R00549; MetaNetX MNXR103429.
- ATP + FMN + H+ → FAD + Diphosphate in the cytosol. FMN Adenylyltransferase (EC 2.7.7.2), encoded by UAC_RS06935 and UAC_RS06935. Rhea 17240; KEGG R00161; MetaNetX MNXR95501.
- 4 Fe2+ + 4 H+ + O2 → 4 Fe3+ + 2 H2O in the cytosol. Ferroxidase (EC 1.16.3.1), encoded by UAC_RS00155. MetaNetX MNXR2250.
- GTP + 3 H2O → 2,5-Diamino-6-hydroxy-4-(5-phosphoribosylamino)-pyrimidine + Formate + 2 H+ + Diphosphate in the cytosol. GTP cyclohydrolase II (EC 3.5.4.25), encoded by UAC_RS03990. MetaNetX MNXR2835.
- 2,5-Diamino-6-hydroxy-4-(5-phosphoribosylamino)-pyrimidine + H2O + H+ → 5-Amino-6-(5-phosphoribosylamino)uracil + Ammonium in the cytosol. diaminohydroxyphosphoribosylaminopyrimidine deaminase (EC 3.5.4.26), encoded by UAC_RS03980 and UAC_RS03980. MetaNetX MNXR82287.
- 5-Amino-6-(5-phosphoribosylamino)uracil + H+ + NADPH → 5-Amino-6-(5-phosphoribitylamino)uracil + NADP+ in the cytosol. 5-amino-6-(5-phosphoribosylamino)uracil reductase (EC 1.1.1.193), encoded by UAC_RS03980. MetaNetX MNXR745.
- ATP + GTP → AMP + Guanosine 3-diphosphate 5-triphosphate + H+ in the cytosol. GTP diphosphokinase (EC 2.7.6.5), encoded by UAC_RS01975 or UAC_RS02155. MetaNetX MNXR69192.

Genes: UAC_RS03980, UAC_RS03990, UAC_RS00155, UAC_RS06935, UAC_RS01975, UAC_RS02155, UAC_RS03995, UAC_RS03985